MegaModel for ASV00081 from 2 GCFs (ModelSEED/ProjectNotebooks): Alanine and Aspartate Metabolism
Organism: an organism or community that the file does not name
7 reactions and 8 genes.
The model file names no subsystems; reactions are grouped by the subsystem or pathway that their identifiers have in BiGG, VMH, KEGG or MetaCyc, so a group may be only a fragment of its pathway.

1. Alanine dehydrogenase (EC 1.4.1.1)
   Nicotinamide adenine dinucleotide + L-alanine + Water <-> Nicotinamide adenine dinucleotide - reduced + Ammonium + proton + Pyruvate  (cytosol)
   Genes: g.29550.CDS.2159
   MetaNetX MNXR81648

2. Alanine Racemase, EC 5.1.1.1
   L-alanine <-> D-alanine  (cytosol)
   Genes: 1120974.3.3133.peg
   Rhea 20252; KEGG R00401; MetaNetX MNXR95693

3. D-alanine--D-alanine ligase (EC 6.3.2.4)
   2 D-alanine + ATP -> D-Alanyl-D-alanine + ADP + proton + hydrogenphosphate  (cytosol)
   MetaNetX MNXR614

4. Asparagine Synthase (Glutamine-Hydrolysing), EC 6.3.5.4
   L-aspartate + ATP + L-glutamine + Water -> L-asparagine + AMP + L-glutamate + proton + Diphosphate  (cytosol)
   Genes: 1120974.3.1256_11.peg
   Rhea 12231; KEGG R00578; MetaNetX MNXR96059

5. Aspartate Transaminase, EC 2.6.1.1
   2-Oxoglutarate + L-aspartate <-> L-glutamate + Oxaloacetate  (cytosol)
   Genes: 1120974.3.1124.peg or 1120974.3.1985.peg or 1120974.3.3021.peg
   Rhea 21827; KEGG R00355; MetaNetX MNXR96079

6. L-aspartate oxidase, EC 1.4.3.16
   O2 + L-aspartate + Water -> Hydrogen peroxide + Oxaloacetate + Ammonium  (cytosol)
   Genes: g.29550.CDS.2199
   MetaNetX MNXR81763

7. L-aspartase, EC 4.3.1.1
   L-aspartate -> Fumarate + Ammonium  (cytosol)
   Genes: 1120974.3.peg.2908
   Rhea 16604; KEGG R00490; MetaNetX MNXR96099

Genes: g.29550.CDS.2159, 1120974.3.3133.peg, 1120974.3.1256_11.peg, g.29550.CDS.2199, 1120974.3.peg.2908, 1120974.3.1124.peg, 1120974.3.1985.peg, 1120974.3.3021.peg